One subsystem of Model Exported from COBRA Toolbox (emilpaulitz/PCM), a genome-scale metabolic model of an organism or community that the file does not name: 4 reactions and 4 genes.

- H2O, water + Cys-Gly + 0.143914 prot_Q8RX72 → Glycine + Cysteine in the chloroplast. L-cysteinylglycine dipeptidase (EC 3.4.11.1, 3.4.11.2, 3.4.11.23, 3.4.13.-), encoded by At4g30910. Imported from aragem model, gpr from Uniprot
- Adenosine 5-triphosphate + Glycine + gamma-L-Glutamyl-L-cysteine + 1.06773 prot_P46416 → Adenosine 5-diphosphate + Orthophosphate + Glutathione + 2 H+, proton in the chloroplast. gamma-L-glutamyl-L-cysteine:glycine ligase (ADP-forming) (EC 6.3.2.3), encoded by At5g27380. Imported from aragem model, gpr from Uniprot
- Adenosine 5-triphosphate + Glutamate + Cysteine + 2.04922 prot_G01207 → Adenosine 5-diphosphate + Orthophosphate + gamma-L-Glutamyl-L-cysteine in the chloroplast. L-glutamate:L-cysteine gamma-ligase (ADP-forming) (EC 6.3.2.2), encoded by ATShahdara_4G30060.
- H2O, water + Cys-Gly + 0.143954 prot_Q944P7 → Glycine + Cysteine in the chloroplast. L-cysteinylglycine dipeptidase (EC 3.4.11.1, 3.4.11.2, 3.4.11.23, 3.4.13.-), encoded by At4g30920. Imported from aragem model, gpr from Uniprot

Subsystem: MetaCyc:gamma-glutamyl cycle (plant pathway)